# Cardiolipin Biosynthesis CL(i-14:0/18:2(9Z,11Z)/19:0/20:0) (SMP0242252, PW244004)

Organism: Homo sapiens
Category: Metabolite Pathway / Metabolic

## Summary
Cardiolipin (CL) is an important component of the inner mitochondrial membrane where it constitutes about 20% of the total lipid composition. It is essential for the optimal function of numerous enzymes that are involved in mitochondrial energy metabolism (Wikipedia). Cardiolipin biosynthesis occurs mainly in the mitochondria, but there also exists an alternative synthesis route for CDP-diacylglycerol that takes place in the endoplasmic reticulum. This second route may supplement this pathway. All membrane-localized enzymes are coloured dark green in the image. First, dihydroxyacetone phosphate (or glycerone phosphate) from glycolysis is used by the cytosolic enzyme glycerol-3-phosphate dehydrogenase [NAD(+)] to synthesize sn-glycerol 3-phosphate. Second, the mitochondrial outer membrane enzyme glycerol-3-phosphate acyltransferase esterifies an acyl-group to the sn-1 position of sn-glycerol 3-phosphate to form 1-acyl-sn-glycerol 3-phosphate (lysophosphatidic acid or LPA). Third, the enzyme 1-acyl-sn-glycerol-3-phosphate acyltransferase converts LPA into phosphatidic acid (PA or 1,2-diacyl-sn-glycerol 3-phosphate) by esterifying an acyl-group to the sn-2 position of the glycerol backbone. PA is then transferred to the inner mitochondrial membrane to continue cardiolipin synthesis. Fourth, magnesium-dependent phosphatidate cytidylyltransferase catalyzes the conversion of PA into CDP-diacylglycerol. Fifth, CDP-diacylglycerol--glycerol-3-phosphate 3-phosphatidyltransferase synthesizes phosphatidylglycerophosphate (PGP). Sixth, phosphatidylglycerophosphatase and protein-tyrosine phosphatase dephosphorylates PGP to form phosphatidylglycerol (PG). Last, cardiolipin synthase catalyzes the synthesis of cardiolipin by transferring a phosphatidyl group from a second CDP-diacylglycerol to PG. It requires a divalent metal cation cofactor.

## Reactions among these elements
1. Dihydroxyacetone phosphate + NADH => Glycerol 3-phosphate + NAD; catalyst: Glycerol-3-phosphate dehydrogenase [NAD(+)], cytoplasmic (GPD1)
2. Isotetradecanoyl-CoA + Glycerol 3-phosphate => Coenzyme A + LysoPA(i-14:0/0:0); catalyst: Glycerol-3-phosphate acyltransferase (GPAM)

## Proteins
Glycerol-3-phosphate dehydrogenase [NAD(+)], cytoplasmic (GPD1, P21695); 1-Acyl-sn-glycerol-3-phosphate acyltransferase epsilon (AGPAT5, Q9NUQ2); Phosphatidate cytidylyltransferase 2 (CDS2, O95674); CDP-diacylglycerol--glycerol-3-phosphate 3-phosphatidyltransferase, mitochondrial (PGS1, Q32NB8); Phosphatidylglycerophosphatase and protein-tyrosine phosphatase 1 (PTPMT1, Q8WUK0); Cardiolipin synthase (CRLS1, Q9UJA2); Glycerol-3-phosphate acyltransferase

## Genes in the diagram
GPAM

## Metabolites
(9Z,11Z)-Octadecadienoyl-CoA; CDP-DG(i-14:0/18:2(9Z,11Z)); Coenzyme A; Cytidine monophosphate; Cytidine triphosphate; Dihydroxyacetone phosphate; Glycerol 3-phosphate; Hydrogen Ion; Isotetradecanoyl-CoA; LysoPA(i-14:0/0:0); NAD; NADH; PG(16:0/16:0); Phosphate; Pyrophosphate; Water

## References
PMID 16678169, PMID 21173190, PMID 22409430, PMID 18238778, PMID 24549054, PMID 7772607, PMID 14702039, PMID 17974005